One subsystem of AGORA2 Acinetobacter baumannii ABIsac ColiR, a genome-scale metabolic model of Acinetobacter baumannii ABIsac ColiR, version 2.01: 10 reactions and 13 genes.

- D-Glutamate <-> L-glutamate in the cytosol. glutamate racemase (EC 5.1.1.3), encoded by 1200351.3.3549.peg or 1200351.3.408.peg.
- 2-Oxoglutarate + L-alanine <-> L-glutamate + Pyruvate in the cytosol. L-Alanine Transaminase (EC 2.6.1.2), encoded by 1200351.3.1484.peg or 1200351.3.2729.peg.
- ATP + L-glutamate + Ammonium -> ADP + L-glutamine + H+ + phosphate in the cytosol. Glutamine Synthetase (EC 6.3.1.2), encoded by 1200351.3.2535_18.peg.
- L-glutamine + H2O -> L-glutamate + Ammonium in the cytosol. glutaminase (EC 1.4.1.13, 1.4.7.1, 3.5.1.2, 3.5.1.38, 4.3.3.6, 6.3.4.2, 6.3.5.2, 6.3.5.4, 6.3.5.5), encoded by 1200351.3.955.peg.
- L-glutamate + H2O + NADP+ <-> 2-Oxoglutarate + H+ + NADPH + Ammonium in the cytosol. glutamate dehydrogenase (NADP) (EC 1.4.1.4), encoded by 1200351.3.1025_8.peg.
- 4-Aminobutanoate + 2-Oxoglutarate -> L-glutamate + Succinic semialdehyde in the cytosol. 4-aminobutyrate transaminase (EC 2.6.1.19), encoded by BN50_RS17450.
- 2 L-glutamate + NADP+ <-> 2-Oxoglutarate + L-glutamine + H+ + NADPH in the cytosol. L-Glutamate:NADP+ oxidoreductase (transaminating) (EC 1.4.1.13), encoded by BN50_RS16945 and BN50_RS16940.
- 2-Oxoglutarate + L-glutamine + H+ + NADH -> 2 L-glutamate + NAD+ in the cytosol. glutamate synthase (NADH2) (EC 1.4.1.13), encoded by 1200351.3.3323_2.peg or 1200351.3.3324_1.peg.
- 1-Pyrroline-5-carboxylate + 2 H2O + NAD+ -> L-glutamate + H+ + NADH in the cytosol. 1-pyrroline-5-carboxylate dehydrogenase (EC 1.5.1.12), encoded by BN50_RS07950.
- L-Glutamate 5-semialdehyde + H2O + NAD+ -> L-glutamate + 2 H+ + NADH in the cytosol. 1-pyrroline-5-carboxylate dehydrogenase (EC 1.5.1.12), encoded by BN50_RS07950.

Subsystem: Glutamate metabolism